EMBL GEMs Clostridium colicanis DSM 13634: Transport
Organism: Clostridium colicanis DSM 13634
71 reactions and 86 genes.
The model file names no subsystems; reactions are grouped by the subsystem or pathway that their identifiers have in BiGG, VMH, KEGG or MetaCyc, so a group may be only a fragment of its pathway.

reaction | equation | compartment | EC | gene rule | PMID
2PGLYCt6: 2 Phosphoglycolate transport inout via proton symport | H+ [extracellular space] + 2-Phosphoglycolate [extracellular space] ⇌ 2-Phosphoglycolate [cytosol] + H+ [cytosol] | several | - | - | -
3AMPt6: 3  AMP transport inout via proton symport | 3'-AMP [extracellular space] + H+ [extracellular space] ⇌ H+ [cytosol] + 3'-AMP [cytosol] | several | - | - | -
3CMPt6: 3  CMP transport in via proton symport | 3'-cmp [extracellular space] + H+ [extracellular space] ⇌ H+ [cytosol] + 3'-cmp [cytosol] | several | - | - | -
3GMPt6: Guanosine 3  phsophate transport inout via proton symport | 3'-GMP [extracellular space] + H+ [extracellular space] ⇌ H+ [cytosol] + 3'-GMP [cytosol] | several | - | - | -
3UMPt6: 3  UMP transport in via proton symport | 3'-UMP [extracellular space] + H+ [extracellular space] ⇌ H+ [cytosol] + 3'-UMP [cytosol] | several | - | - | -
5MTRt2: 5 Methylthio D ribose transport inout via proton symport | 5-Methylthio-D-ribose [extracellular space] + H+ [extracellular space] ⇌ 5-Methylthio-D-ribose [cytosol] + H+ [cytosol] | several | - | - | -
ADNt2: Adenosine transport in via proton symport | Adenosine [extracellular space] + H+ [extracellular space] → Adenosine [cytosol] + H+ [cytosol] | several | - | WP_061858989.1 | -
ALAabc: L-alanine transport via ABC system | ATP [cytosol] + H2O [cytosol] + L-Alanine [extracellular space] → ADP [cytosol] + L-Alanine [cytosol] + H+ [cytosol] + Phosphate [cytosol] | several | - | WP_061857157.1 and WP_061857158.1 and WP_061857159.1 and WP_061857160.1 and WP_061857161.1 | -
ASPt2r: L aspartate reversible transport via proton symport | L-Aspartate [extracellular space] + H+ [extracellular space] ⇌ L-Aspartate [cytosol] + H+ [cytosol] | several | - | WP_061858853.1 | -
CA2abc1: Calcium efflux  via ABC system | ATP [cytosol] + Calcium [cytosol] + H2O [cytosol] → ADP [cytosol] + H+ [cytosol] + Phosphate [cytosol] + Calcium [extracellular space] | several | 3.6.3, 3.6.3.8 | WP_061857340.1 | -
CAt4: Calcium transport inout via proton antiporter | Calcium [cytosol] + H+ [extracellular space] ⇌ H+ [cytosol] + Calcium [extracellular space] | several | - | WP_061858102.1 | -
CD2abc1: Cadmium transport out via ABC system | ATP [cytosol] + Cadmium [cytosol] + H2O [cytosol] → ADP [cytosol] + H+ [cytosol] + Phosphate [cytosol] + Cadmium [extracellular space] | several | 3.6.3.46 | WP_061858459.1 | -
CHLabc: Choline transport via ABC system | ATP [cytosol] + H2O [cytosol] + Choline [extracellular space] → ADP [cytosol] + Choline [cytosol] + H+ [cytosol] + Phosphate [cytosol] | several | - | WP_061857691.1 and WP_061858302.1 | -
CITt12: Citrate transport in via Ni complex | Citrate [extracellular space] + H+ [extracellular space] + Nickel [extracellular space] → Citrate [cytosol] + H+ [cytosol] + Nickel [cytosol] | several | - | - | -
COabc: Cobalt transport via ABC system | ATP [cytosol] + H2O [cytosol] + Co2+ [extracellular space] → ADP [cytosol] + Co2+ [cytosol] + H+ [cytosol] + Phosphate [cytosol] | several | - | WP_061858423.1 and WP_061858424.1 and WP_061858425.1 | -
COAt | CoA [extracellular space] ⇌ CoA [cytosol] | several | - | - | -
Cut1: Copper export via ATPase | ATP [cytosol] + Cu2+ [cytosol] + H2O [cytosol] → ADP [cytosol] + H+ [cytosol] + Phosphate [cytosol] + Cu2+ [extracellular space] | several | 3.6.3.4 | WP_061857557.1 | -
CYTDt2: Cytidine transport in via proton symport | Cytidine [extracellular space] + H+ [extracellular space] → Cytidine [cytosol] + H+ [cytosol] | several | - | WP_061858989.1 | -
DALAt2r: D-alanine transport via proton symport | D-Alanine [extracellular space] + H+ [extracellular space] ⇌ D-Alanine [cytosol] + H+ [cytosol] | several | - | WP_082787827.1 | -
DIPEPabc15: Dipeptide transport via ABC system  cgly | ATP [cytosol] + H2O [cytosol] + Cys-Gly [extracellular space] → ADP [cytosol] + Cys-Gly [cytosol] + H+ [cytosol] + Phosphate [cytosol] | several | - | WP_061857092.1 and WP_061857093.1 and WP_061857094.1 and WP_061857095.1 | -
FE2abc: Iron (II) transport via ABC system | ATP [cytosol] + H2O [cytosol] + Fe2+ [extracellular space] → ADP [cytosol] + Fe2+ [cytosol] + H+ [cytosol] + Phosphate [cytosol] | several | - | WP_061857342.1 or WP_061858641.1 or (WP_061857253.1 and WP_061857254.1) | -
FOLt: Folate transport via proton simport | H+ [extracellular space] + Folate [extracellular space] ⇌ H+ [cytosol] + Folate [cytosol] | several | - | - | -
FRUpts: D-fructose transport via PEP:Pyr PTS | Phosphoenolpyruvate [cytosol] + D-Fructose [extracellular space] → D-Fructose 1-phosphate [cytosol] + Pyruvate [cytosol] | several | - | WP_061858979.1 or (WP_061857433.1 and WP_061858434.1 and WP_061858979.1) | -
GALabc: D-galactose transport via ABC system | ATP [cytosol] + H2O [cytosol] + D-Galactose [extracellular space] → ADP [cytosol] + D-Galactose [cytosol] + H+ [cytosol] + Phosphate [cytosol] | several | 3.6.3.17 | WP_061859057.1 and WP_061859058.1 and WP_082787911.1 | -
GALTpts: Galactitol transport via PEP:Pyr PTS | Phosphoenolpyruvate [cytosol] + Galactitol [extracellular space] → Galactitol 1-phosphate [cytosol] + Pyruvate [cytosol] | several | - | - | -
GAMpts: D-glucosamine transport via PEP:Pyr PTS | Phosphoenolpyruvate [cytosol] + D-Glucosamine [extracellular space] → D-Glucosamine 6-phosphate [cytosol] + Pyruvate [cytosol] | several | - | WP_061857433.1 and WP_061858246.1 and WP_061858434.1 | -
GLCNt2r: D-gluconate transport via proton symport, reversible | D-Gluconate [extracellular space] + H+ [extracellular space] ⇌ D-Gluconate [cytosol] + H+ [cytosol] | several | - | WP_061857931.1 or WP_061858265.1 | -
GLCpts: D-glucose transport via PEP:Pyr PTS | Phosphoenolpyruvate [cytosol] + D-Glucose [extracellular space] → D-Glucose 6-phosphate [cytosol] + Pyruvate [cytosol] | several | - | WP_061857433.1 and WP_061858074.1 and WP_061858434.1 | -
GLNabc: L-glutamine transport via ABC system | ATP [cytosol] + H2O [cytosol] + L-Glutamine [extracellular space] → ADP [cytosol] + L-Glutamine [cytosol] + H+ [cytosol] + Phosphate [cytosol] | several | 3.6.3.21 | WP_061857576.1 and WP_061857577.1 and WP_061858607.1 | -
GLUabc: L-glutamate transport via ABC system | ATP [cytosol] + H2O [cytosol] + L-Glutamate [extracellular space] → ADP [cytosol] + L-Glutamate [cytosol] + H+ [cytosol] + Phosphate [cytosol] | several | 3.6.3.21 | WP_061858573.1 and WP_061858574.1 | -
GLUt2r: L glutamate transport via proton symport  reversible | L-Glutamate [extracellular space] + H+ [extracellular space] ⇌ L-Glutamate [cytosol] + H+ [cytosol] | several | - | WP_061857891.1 or WP_061858853.1 | -
GLUt4: Na+/glutamate symport | L-Glutamate [extracellular space] + Sodium [extracellular space] → L-Glutamate [cytosol] + Sodium [cytosol] | several | - | WP_061857891.1 or WP_061858853.1 | -
GLYBt2r: Glycine betaine transport via proton symport, reversible | Glycine betaine [extracellular space] + H+ [extracellular space] ⇌ Glycine betaine [cytosol] + H+ [cytosol] | several | - | - | -
GLYCt1: Glycerol transport via uniport (facilitated diffusion) | Glycerol [extracellular space] → Glycerol [cytosol] | several | - | WP_061857668.1 | -
HDCAt2pp: Hexadecanoate transport via proton symport | H+ [periplasm] + Hexadecanoate (n-C16:0) [periplasm] → H+ [cytosol] + Hexadecanoate (n-C16:0) [cytosol] | several | - | - | -
ILEabc: L-isoleucine transport via ABC system | ATP [cytosol] + H2O [cytosol] + L-Isoleucine [extracellular space] → ADP [cytosol] + H+ [cytosol] + L-Isoleucine [cytosol] + Phosphate [cytosol] | several | - | WP_061857157.1 and WP_061857158.1 and WP_061857159.1 and WP_061857160.1 and WP_061857161.1 | -
ILEt2r: L isoleucine reversible transport via proton symport | H+ [extracellular space] + L-Isoleucine [extracellular space] ⇌ H+ [cytosol] + L-Isoleucine [cytosol] | several | - | WP_061857168.1 or WP_061858134.1 or WP_061858901.1 | -
Kt1: Potassium transport via uniport (facilitated diffusion) | Potassium [extracellular space] → Potassium [cytosol] | several | - | WP_061859085.1 | -
LEUabc: L-leucine transport via ABC system | ATP [cytosol] + H2O [cytosol] + L-Leucine [extracellular space] → ADP [cytosol] + H+ [cytosol] + L-Leucine [cytosol] + Phosphate [cytosol] | several | - | WP_061857157.1 and WP_061857158.1 and WP_061857159.1 and WP_061857160.1 and WP_061857161.1 | -
LEUt2r: L leucine reversible transport via proton symport | H+ [extracellular space] + L-Leucine [extracellular space] ⇌ H+ [cytosol] + L-Leucine [cytosol] | several | - | WP_061857168.1 or WP_061858134.1 or WP_061858901.1 | -
LEUt4rpp: L-leucine transport in via sodium symport | L-Leucine [periplasm] + Sodium [periplasm] ⇌ L-Leucine [cytosol] + Sodium [cytosol] | several | - | WP_061858134.1 | -
MALt10: Malate HNa lactate antiporter | L-Lactate [cytosol] + Sodium [cytosol] + 2 H+ [extracellular space] + L-Malate [extracellular space] → 2 H+ [cytosol] + L-Malate [cytosol] + L-Lactate [extracellular space] + Sodium [extracellular space] | several | - | WP_061858610.1 | -
MALTabc: Maltose transport via ABC system | ATP [cytosol] + H2O [cytosol] + Maltose [extracellular space] → ADP [cytosol] + H+ [cytosol] + Maltose [cytosol] + Phosphate [cytosol] | several | 3.6.3.19 | - | -
MANpts: D-mannose transport via PEP:Pyr PTS | Phosphoenolpyruvate [cytosol] + D-Mannose [extracellular space] → D-Mannose 6-phosphate [cytosol] + Pyruvate [cytosol] | several | - | WP_061858098.1 | -
METabc: L-methionine transport via ABC system | ATP [cytosol] + H2O [cytosol] + L-Methionine [extracellular space] → ADP [cytosol] + H+ [cytosol] + L-Methionine [cytosol] + Phosphate [cytosol] | several | - | WP_061858293.1 and WP_061858294.1 and WP_061858337.1 | -
MG2abc: Magnesium transport via ABC system | ATP [cytosol] + H2O [cytosol] + Magnesium [extracellular space] → ADP [cytosol] + H+ [cytosol] + Magnesium [cytosol] + Phosphate [cytosol] | several | 3.6.3.2 | WP_061857826.1 | -
MGt5: Magnesium transport in/out via permease (no H+) | Magnesium [extracellular space] → Magnesium [cytosol] | several | - | WP_061857173.1 or WP_061858096.1 | -
MNLpts: Mannitol transport via PEP:Pyr PTS | Phosphoenolpyruvate [cytosol] + D-Mannitol [extracellular space] → D-Mannitol 1-phosphate [cytosol] + Pyruvate [cytosol] | several | - | WP_061857433.1 and WP_061858434.1 and WP_061858445.1 | -
MNt2: Manganese transport in via proton symport | H+ [extracellular space] + Mn2+ [extracellular space] → H+ [cytosol] + Mn2+ [cytosol] | several | - | WP_061858255.1 or WP_061859075.1 | -
MOBDabc: Molybdate transport via ABC system | ATP [cytosol] + H2O [cytosol] + Molybdate [extracellular space] → ADP [cytosol] + H+ [cytosol] + Molybdate [cytosol] + Phosphate [cytosol] | several | 3.6.3.29 | WP_061858838.1 and WP_061858839.1 and WP_061858840.1 | -
OAO5t3pp: O-antigen unit (O5) translocase | H+ [periplasm] + Undecaprenyl diphosphate galactose-rhamnose-mannose-abequose-acetyl [cytosol] → H+ [cytosol] + Undecaprenyl diphosphate galactose-rhamnose-mannose-abequose-acetyl [periplasm] | several | - | - | -
OAO5t3ex: O-antigen unit (O5) translocase | Undecaprenyl diphosphate galactose-rhamnose-mannose-abequose-acetyl [periplasm] → Undecaprenyl diphosphate galactose-rhamnose-mannose-abequose-acetyl [extracellular space] | several | - | - | -
OCDCAt2pp: Octadecanoate transport via proton symport | H+ [periplasm] + Octadecanoate (n-C18:0) [periplasm] → H+ [cytosol] + Octadecanoate (n-C18:0) [cytosol] | several | - | - | -
PIt7: Phosphate transport in/out via three Na+ symporter | 3 Sodium [extracellular space] + Phosphate [extracellular space] → 3 Sodium [cytosol] + Phosphate [cytosol] | several | - | WP_061858432.1 | -
PROabc: L-proline transport via ABC system | ATP [cytosol] + H2O [cytosol] + L-Proline [extracellular space] → ADP [cytosol] + H+ [cytosol] + Phosphate [cytosol] + L-Proline [cytosol] | several | - | (WP_061857691.1 and WP_061858302.1) or (WP_061857693.1 and WP_061857694.1 and WP_061857695.1) | -
RAFFINt2: Raffinose transport in via proton symport | H+ [extracellular space] + Raffinose [extracellular space] → H+ [cytosol] + Raffinose [cytosol] | several | - | - | -
RNF: Ferredoxin:NAD oxidoreductase ( 2 protons traslocation) | 3 H+ [cytosol] + NAD+ [cytosol] + Ferredoxin (reduced form 4:2) [cytosol] → NADH [cytosol] + 2 H+ [extracellular space] + Ferredoxin (oxidized form 4:2) [cytosol] | several | - | WP_061857261.1 and WP_061857262.1 and WP_061857263.1 and WP_061857264.1 and WP_061857265.1 and WP_061857266.1 | -
SO4t2: Sulfate transport in via proton symport | H+ [extracellular space] + Sulfate [extracellular space] → H+ [cytosol] + Sulfate [cytosol] | several | - | WP_061857279.1 | -
St: Sulfur diffusion | Sulfur [extracellular space] ⇌ Sulfur [cytosol] | several | - | none (spontaneous) | -
TAURabc: Taurine transport via ABC system | ATP [cytosol] + H2O [cytosol] + Taurine [extracellular space] → ADP [cytosol] + H+ [cytosol] + Phosphate [cytosol] + Taurine [cytosol] | several | 3.6.3.36 | WP_061858905.1 and WP_061858906.1 and WP_061858907.1 | -
THMDt2: Thymidine transport in via proton symport | H+ [extracellular space] + Thymidine [extracellular space] → H+ [cytosol] + Thymidine [cytosol] | several | - | WP_061858989.1 | -
TRPt2r: L tryptophan reversible transport via proton symport | H+ [extracellular space] + L-Tryptophan [extracellular space] ⇌ H+ [cytosol] + L-Tryptophan [cytosol] | several | - | WP_061858611.1 | -
TTDCAt2pp: Tetradecanoate transport via proton symport | H+ [periplasm] + Tetradecanoate (n-C14:0) [periplasm] → H+ [cytosol] + Tetradecanoate (n-C14:0) [cytosol] | several | - | - | -
VALabc: L-valine transport via ABC system | ATP [cytosol] + H2O [cytosol] + L-Valine [extracellular space] → ADP [cytosol] + H+ [cytosol] + Phosphate [cytosol] + L-Valine [cytosol] | several | - | WP_061857157.1 and WP_061857158.1 and WP_061857159.1 and WP_061857160.1 and WP_061857161.1 | -
VALt2r: L valine reversible transport via proton symport | H+ [extracellular space] + L-Valine [extracellular space] ⇌ H+ [cytosol] + L-Valine [cytosol] | several | - | WP_061857168.1 or WP_061858134.1 or WP_061858901.1 | -
XYLabc: D-xylose transport via ABC system | ATP [cytosol] + H2O [cytosol] + D-Xylose [extracellular space] → ADP [cytosol] + H+ [cytosol] + Phosphate [cytosol] + D-Xylose [cytosol] | several | - | WP_061858941.1 and WP_061858942.1 and WP_082787899.1 | -
ZNabc: Zinc transport via ABC system | ATP [cytosol] + H2O [cytosol] + Zinc [extracellular space] → ADP [cytosol] + H+ [cytosol] + Phosphate [cytosol] + Zinc [cytosol] | several | 3.6.3.5 | WP_061859173.1 and WP_061859174.1 and WP_061859175.1 | -
NO2t2r: Nitrite transport in via proton symport, reversible | H+ [extracellular space] + Nitrite [extracellular space] ⇌ H+ [cytosol] + Nitrite [cytosol] | several | - | WP_061857975.1 | -
NO2t3: Nitrite transport out via proton antiport | Nitrite [cytosol] + H+ [extracellular space] → H+ [cytosol] + Nitrite [extracellular space] | several | - | WP_061857975.1 | -
RIBabc: D-ribose transport via ABC system | ATP [cytosol] + H2O [cytosol] + D-Ribose [extracellular space] → ADP [cytosol] + H+ [cytosol] + Phosphate [cytosol] + D-Ribose [cytosol] | several | 3.6.3.17 | WP_061858321.1 and WP_061858322.1 and WP_061858323.1 and WP_061858324.1 | -
RIBabc1: D ribose transport out via ABC system | ATP [cytosol] + H2O [cytosol] + D-Ribose [cytosol] → ADP [cytosol] + H+ [cytosol] + Phosphate [cytosol] + D-Ribose [extracellular space] | several | - | WP_061858321.1 and WP_061858322.1 and WP_061858323.1 and WP_061858324.1 | -

Genes: WP_061858989.1, WP_061857157.1, WP_061857158.1, WP_061857159.1, WP_061857160.1, WP_061857161.1, WP_061858853.1, WP_061857340.1, WP_061858102.1, WP_061858459.1, WP_061857691.1, WP_061858302.1, WP_061858423.1, WP_061858424.1, WP_061858425.1, WP_061857557.1, WP_082787827.1, WP_061857092.1, WP_061857093.1, WP_061857094.1, WP_061857095.1, WP_061857342.1, WP_061858641.1, WP_061857253.1, WP_061857254.1, WP_061858979.1, WP_061857433.1, WP_061858434.1, WP_061859057.1, WP_061859058.1, WP_082787911.1, WP_061858246.1, WP_061857931.1, WP_061858265.1, WP_061858074.1, WP_061857576.1, WP_061857577.1, WP_061858607.1, WP_061858573.1, WP_061858574.1, WP_061857891.1, WP_061857668.1, WP_061857168.1, WP_061858134.1, WP_061858901.1, WP_061859085.1, WP_061858610.1, WP_061858098.1, WP_061858293.1, WP_061858294.1, WP_061858337.1, WP_061857826.1, WP_061857173.1, WP_061858096.1, WP_061858445.1, WP_061858255.1, WP_061859075.1, WP_061858838.1, WP_061858839.1, WP_061858840.1, WP_061857975.1, WP_061858432.1, WP_061857693.1, WP_061857694.1, WP_061857695.1, WP_061858321.1, WP_061858322.1, WP_061858323.1, WP_061858324.1, WP_061857261.1, WP_061857262.1, WP_061857263.1, WP_061857264.1, WP_061857265.1, WP_061857266.1, WP_061857279.1, WP_061858905.1, WP_061858906.1, WP_061858907.1, WP_061858611.1, WP_061858941.1, WP_061858942.1, WP_082787899.1, WP_061859173.1, WP_061859174.1, WP_061859175.1